Chlorocyclohexane and chlorobenzene degradation in Bacillus subtilis (strain 168)
Subsystem of Path2Models BMID000000141836, a genome-scale metabolic model of Bacillus subtilis (strain 168). It holds 1 reaction and 1 gene.
The model assigns no subsystems; reactions are grouped by the KEGG pathway of their KEGG reaction, so a group may be only a fragment of its pathway. Arrows are two-way because the pipeline did not curate directions.

1. Chloroacetic acid halidohydrolase, EC 3.8.1.10, 3.8.1.2, 3.8.1.3, 3.8.1.9
   H(+) + glycolate + Cl(-) ⇌ chloroacetate + H2O  (intracellular)
   Genes: pynN